Exchange and demand reactions in Ligilactobacillus pobuzihii
Subsystem of Lactobacillus pobuzihii strain NBRC 103219 (Tjmoutinho/Lactobacillus), a genome-scale metabolic model of Ligilactobacillus pobuzihii. It holds 100 reactions.

Boundary reactions, extracellular, both ways: H+; Nitrite; L-methionine R-oxide; Pb; Glycine; L-alanylglycine; ala-L-Thr-L; ala-L-glu-L; Salicin; Cd2+; GLUM; D-Fructose; H2O; Cu2+; L-Arabinose; D-Mannitol; Cys-Gly; GLCN; NH3; L-Arginine; Ornithine; Fe2+; Maltose; Glycerol; Gly-Met; Phosphate; L-Methionine; Choline sulfate; Zn2+; Choline; ala-L-asp-L; Sucrose; Dulcose; Gly-Phe; D-Serine; L-Serine; Xylose; D-Methionine; N-Acetyl-D-glucosamine; Butyro-betaine; Gly-Cys; Ursin; LACT; XAN; Gly-Gln; Allantoin; Sorbitol; D-Alanine; Galactose; Cytosine; Mg; L-Malate; Na+; D-Mannose; Thiamin; L-Lysine; BET; Gly-Tyr; fe3; Mn2+; Co2+; ARSENOBETAINE; L-Methionine S-oxide; 2-Oxoglutarate; Hg2+; Ala-Leu; gly-asp-L; D-Glucose; TRHL; D-Ribose; HYXN; crotonobetaine; gly-pro-L; Gly-Leu; BIOT; O2; gly-glu-L; Ala-Gln; Uracil; met-L-ala-L; gly-asn-L; K+; Ala-His; CELB; CO2; Cl-; Ca2+; L-Isoleucine; Riboflavin; Heme; Spermidine; L-Tryptophan; PAN; Folate; Sulfate; L-Valine; ocdca; Nicotinamide ribonucleotide; Menaquinone 7.

Boundary reactions, cytosol, both ways: Biomass.